One subsystem of KBase model GCF_000021745.1, a genome-scale metabolic model of Methylocella silvestris BL2: 5 reactions and 4 genes.
The model file names no subsystems; reactions are grouped by the subsystem or pathway that their identifiers have in BiGG, VMH, KEGG or MetaCyc, so a group may be only a fragment of its pathway.

1. Maltose alpha-D-glucosylmutase, EC 5.4.99.16
   Maltose <=> TRHL  (cytosol)
   Genes: MSIL_RS19910

2. ATP:alpha-D-glucose-1-phosphate adenylyltransferase, EC 2.7.7.27
   ATP + Glucose-1-phosphate <=> PPi + ADPglucose  (cytosol)
   Genes: MSIL_RS01100

3. cellobiose glucohydrolase, EC 3.2.1.21
   H2O + CELB => 2 beta-D-Glucose  (cytosol)
   Genes: MSIL_RS02070

4. Trehalose-6-phosphate phosphohydrolase, EC 3.1.3.12
   H2O + Trehalose 6-phosphate => Phosphate + TRHL  (cytosol)
   Genes: MSIL_RS01025

5. cellobiose glucohydrolase, EC 3.2.1.21, 3.2.1.74
   H2O + CELB => 2 D-Glucose  (cytosol)
   Genes: MSIL_RS02070

Subsystem: Starch and sucrose metabolism